Biosynthesis of secondary metabolites - Francisella halioticida (part 2 of 2)
KEGG pathway fha01110
Organism: Francisella halioticida (Prokaryotes > Bacteria > other Gammaproteobacteria > Francisella)
The steps and any description are KEGG's general ones. This genome's genes are matched to them by orthology.

[Further reactions]
  D-Fructose 6-phosphate <=> D-Mannose 6-phosphate. D-Mannose 6-phosphate <=> D-Fructose 6-phosphate (R00772, EC 5.3.1.8). Catalysed by mannose-6-phosphate isomerase: CDV26_09770.
  D-Mannose 6-phosphate <=> D-Mannose 1-phosphate (R01818, EC 5.4.2.8). Catalysed by phosphomannomutase: CDV26_09015.
  D-Mannose 1-phosphate <=> GDP-mannose. GTP + D-Mannose 1-phosphate <=> Diphosphate + GDP-mannose (R00885, EC 2.7.7.13). Catalysed by mannose-1-phosphate guanylyltransferase: CDV26_08110.
  L-Galactose <=> L-Galactono-1,4-lactone. L-Galactose + NAD+ <=> L-Galactono-1,4-lactone + NADH + H+ (R07675, EC 1.1.1.122). Catalysed by D-threo-aldose 1-dehydrogenase: CDV26_10555.
  Anthraniloyl-CoA <=> 2-Methylquinolin-4-ol. Anthraniloyl-CoA + 2 Malonyl-CoA <=> 2-Methylquinolin-4-ol + 3 CO2 + 3 CoA (R12049, EC 2.3.1.-). Catalysed by acyl carrier protein: CDV26_05530, CDV26_11315, CDV26_11320.
  Indoleglycerol phosphate <=> Indole. Indoleglycerol phosphate <=> Indole + D-Glyceraldehyde 3-phosphate (R02340, EC 4.2.1.20). Catalysed by tryptophan synthase alpha chain: CDV26_00235; tryptophan synthase beta chain: trpB.
  L-Methionine <=> S-Adenosyl-L-methionine. Orthophosphate + Diphosphate + S-Adenosyl-L-methionine <=> ATP + L-Methionine + H2O (R00177, EC 2.5.1.6). Catalysed by S-adenosylmethionine synthetase: CDV26_01430.
  L-Ornithine <=> D-Ornithine (R00672, EC 5.1.1.12). Catalysed by ornithine racemase: CDV26_11600.
  L-Arogenate <=> L-Phenylalanine. L-Arogenate <=> L-Phenylalanine + H2O + CO2 (R00691, EC 4.2.1.51, 4.2.1.91). Catalysed by cyclohexadienyl dehydratase: CDV26_08195, CDV26_10240; prephenate dehydratase: CDV26_03570.
  L-Lysine <=> Cadaverine. L-Lysine <=> Cadaverine + CO2 (R00462, EC 4.1.1.18). Catalysed by lysine decarboxylase: CDV26_08585.
  L-Glutamate + L-Cysteine => gamma-L-Glutamyl-L-cysteine. ATP + L-Glutamate + L-Cysteine <=> ADP + Orthophosphate + gamma-L-Glutamyl-L-cysteine (R00894, EC 6.3.2.2). Catalysed by glutamate---cysteine ligase: gshA (CDV26_02550).
  trans,trans-Farnesyl diphosphate <=> di-trans,poly-cis-Undecaprenyl diphosphate. trans,trans-Farnesyl diphosphate + 8 Isopentenyl diphosphate <=> di-trans,poly-cis-Undecaprenyl diphosphate + 8 Diphosphate (R06447, EC 2.5.1.31). Catalysed by undecaprenyl diphosphate synthase: uppS (CDV26_02235).
  trans,trans-Farnesyl diphosphate <=> all-trans-Octaprenyl diphosphate. trans,trans-Farnesyl diphosphate + 5 Isopentenyl diphosphate <=> all-trans-Octaprenyl diphosphate + 5 Diphosphate (R09248, EC 2.5.1.90). Catalysed by octaprenyl-diphosphate synthase: CDV26_06210.
  Acyl-carrier protein + Malonyl-CoA <=> Malonyl-[acyl-carrier protein]. Malonyl-CoA + Acyl-carrier protein <=> CoA + Malonyl-[acyl-carrier protein] (R01626, EC 2.3.1.39). Catalysed by [acyl-carrier-protein] S-malonyltransferase: fabD (CDV26_05540).
  Acetyl-CoA <=> Malonyl-CoA. ATP + Acetyl-CoA + HCO3- <=> ADP + Orthophosphate + Malonyl-CoA (R00742, EC 6.4.1.2). Catalysed by acetyl-CoA carboxylase, biotin carboxylase subunit: accC (CDV26_04240); acetyl-CoA carboxylase carboxyl transferase subunit alpha: CDV26_02885; acetyl-CoA carboxylase carboxyl transferase subunit beta: CDV26_02520; acetyl-CoA carboxylase biotin carboxyl carrier protein: accB (CDV26_04245).
  Acetate <=> Acetyl-CoA. ATP + Acetate + CoA <=> AMP + Diphosphate + Acetyl-CoA (R00235, EC 6.2.1.1). Catalysed by acetyl-CoA synthetase: acs (CDV26_07550).
  Propanoyl-CoA + Acetyl-CoA <=> 2-Methylacetoacetyl-CoA. Propanoyl-CoA + Acetyl-CoA <=> CoA + 2-Methylacetoacetyl-CoA (R00927, EC 2.3.1.16). Catalysed by acetyl-CoA acyltransferase: CDV26_09210.
  Malonyl-CoA <=> Dodecanoyl-[acyl-carrier protein]. Malonyl-CoA + Acetyl-CoA <=> Dodecanoyl-[acyl-carrier protein] (R11671). Catalysed by 3-oxoacyl-[acyl-carrier protein] reductase: fabG (CDV26_05535), CDV26_05900, CDV26_11285; enoyl-[acyl-carrier protein] reductase I: CDV26_03700; [acyl-carrier-protein] S-malonyltransferase: fabD.
  L-Aspartate <=> Oxaloacetate. L-Aspartate + 2-Oxoglutarate <=> Oxaloacetate + L-Glutamate (R00355, EC 2.6.1.1). Catalysed by aspartate aminotransferase: CDV26_01790, CDV26_04985, CDV26_09750.
  Oxaloacetate <=> Phosphoenolpyruvate. ATP + Oxaloacetate <=> ADP + Phosphoenolpyruvate + CO2 (R00341, EC 4.1.1.49). Catalysed by phosphoenolpyruvate carboxykinase (ATP): CDV26_08385.
  Pyruvate <=> Phosphoenolpyruvate. ATP + Pyruvate <=> ADP + Phosphoenolpyruvate (R00200, EC 2.7.1.40). Catalysed by pyruvate kinase: pyk (CDV26_05580).
  Pyruvate <=> Acetyl-CoA. Pyruvate + CoA + NAD+ <=> Acetyl-CoA + CO2 + NADH + H+ (R00209, EC 1.2.1.104). Catalysed by pyruvate dehydrogenase E1 component: aceE (CDV26_02960); dihydrolipoyl dehydrogenase: lpdA; pyruvate dehydrogenase E2 component (dihydrolipoyllysine-residue acetyltransferase): aceF (CDV26_02965).
  Sinapyl alcohol <=> Syringyl lignin (R03919, EC 1.11.1.21). Catalysed by catalase-peroxidase: katG (CDV26_05345).
  L-Tyrosine <=> 3-(4-Hydroxyphenyl)pyruvate. L-Tyrosine + 2-Oxoglutarate <=> 3-(4-Hydroxyphenyl)pyruvate + L-Glutamate (R00734, EC 2.6.1.1, 2.6.1.9). Catalysed by aspartate aminotransferase: CDV26_01790, CDV26_04985, CDV26_09750; histidinol-phosphate aminotransferase: hisC.
  Coniferyl alcohol <=> Guaiacyl lignin (R02596, EC 1.11.1.21). Catalysed by catalase-peroxidase: katG.
  4-Coumaryl alcohol <=> p-Hydroxyphenyl lignin (R04007, EC 1.11.1.21). Catalysed by catalase-peroxidase: katG.
  Dimethylallyl diphosphate <=> tRNA containing 6-isopentenyladenosine. Dimethylallyl diphosphate + tRNA adenine <=> Diphosphate + tRNA containing 6-isopentenyladenosine (R01122, EC 2.5.1.75). Catalysed by tRNA dimethylallyltransferase: CDV26_07160.
  Dimethylallyl diphosphate <=> 1-Hydroxy-2-methyl-2-butenyl 4-diphosphate. Dimethylallyl diphosphate + 2 Oxidized ferredoxin + H2O <=> 1-Hydroxy-2-methyl-2-butenyl 4-diphosphate + 2 Reduced ferredoxin + 2 H+ (R08210, EC 1.17.7.4). Catalysed by 4-hydroxy-3-methylbut-2-en-1-yl diphosphate reductase: CDV26_10065.
  6-Amino-6-deoxyfutalosine <=> Dehypoxanthine futalosine. 6-Amino-6-deoxyfutalosine + H2O <=> Dehypoxanthine futalosine + Adenine (R10668, EC 3.2.2.30). Catalysed by adenosylhomocysteine/aminodeoxyfutalosine nucleosidase: CDV26_08690.
  Menaquinone <=> Menaquinol. Menaquinone + H+ + NADH <=> Menaquinol + NAD+ (R02964, EC 1.6.5.2). Catalysed by NAD(P)H dehydrogenase (quinone): CDV26_01740.
  Phylloquinol <=> Phylloquinone. Phylloquinone + NADH + H+ <=> Phylloquinol + NAD+ (R03816, EC 1.6.5.2). Catalysed by NAD(P)H dehydrogenase (quinone): CDV26_01740.
  (S)-2-Acetolactate <=> (R)-Acetoin. (S)-2-Acetolactate <=> (R)-Acetoin + CO2 (R02948, EC 4.1.1.5). Catalysed by acetolactate decarboxylase: CDV26_03120.
  2-Oxoglutarate <=> Succinyl-CoA. 2-Oxoglutarate + CoA + NAD+ <=> Succinyl-CoA + CO2 + NADH + H+ (R08549, EC 1.2.1.105). Catalysed by 2-oxoglutarate dehydrogenase E1 component: CDV26_10730; dihydrolipoyl dehydrogenase: lpdA; 2-oxoglutarate dehydrogenase E2 component (dihydrolipoamide succinyltransferase): CDV26_10725.
  L-Glutamate <=> 2-Oxoglutarate. 2 L-Glutamate + NADP+ <=> L-Glutamine + 2-Oxoglutarate + NADPH + H+ (R00114, EC 1.4.1.13). Catalysed by glutamate synthase (NADPH) small chain: CDV26_07095.
  L-Glutamate <=> N-Acetyl-L-glutamate. Acetyl-CoA + L-Glutamate <=> CoA + N-Acetyl-L-glutamate (R00259, EC 2.3.1.1). Catalysed by glutamate N-acetyltransferase / amino-acid N-acetyltransferase: CDV26_02465.
  N-Acetyl-L-glutamate <=> N-Acetyl-L-glutamate 5-phosphate. ATP + N-Acetyl-L-glutamate <=> ADP + N-Acetyl-L-glutamate 5-phosphate (R02649, EC 2.7.2.8). Catalysed by acetylglutamate kinase: argB (CDV26_02460).
  L-Glutamate + L-Aspartate 4-semialdehyde <=> 2-Oxoglutarate + L-2,4-Diaminobutanoate (R06977, EC 2.6.1.76). Catalysed by diaminobutyrate-2-oxoglutarate transaminase: CDV26_11030.
  Links L-2,4-Diaminobutanoate and 1,3-Diaminopropane. L-2,4-Diaminobutanoate <=> 1,3-Diaminopropane + CO2 (R07650, EC 4.1.1.86). Catalysed by L-2,4-diaminobutyrate decarboxylase: CDV26_11035.
  Uroporphyrinogen I <=> Coproporphyrinogen I. Uroporphyrinogen I <=> Coproporphyrinogen I + 4 CO2 (R04972, EC 4.1.1.37). Catalysed by uroporphyrinogen decarboxylase: CDV26_10925.
  Heme <=> Heme O. Heme + H2O + trans,trans-Farnesyl diphosphate <=> Heme O + Diphosphate (R07411, EC 2.5.1.141). Catalysed by heme o synthase: CDV26_10195.
  3-Phospho-D-glycerate <=> 3-Phospho-D-glyceroyl phosphate. ATP + 3-Phospho-D-glycerate <=> ADP + 3-Phospho-D-glyceroyl phosphate (R01512, EC 2.7.2.3). Catalysed by phosphoglycerate kinase: pgk (CDV26_05575).
  3-Phospho-D-glycerate <=> 3-Phosphonooxypyruvate. 3-Phospho-D-glycerate + NAD+ <=> 3-Phosphonooxypyruvate + NADH + H+ (R01513, EC 1.1.1.95). Catalysed by D-3-phosphoglycerate dehydrogenase / 2-oxoglutarate reductase: CDV26_03395.
  L-Serine <=> Pyruvate. L-Serine <=> Pyruvate + Ammonia (R00220, EC 4.3.1.17). Catalysed by L-serine dehydratase: CDV26_03580.
  L-Serine <=> O-Phospho-L-serine. O-Phospho-L-serine + H2O <=> L-Serine + Orthophosphate (R00582, EC 3.1.3.3). Catalysed by phosphoserine phosphatase: CDV26_03540.
  O-Phospho-L-serine <=> 3-Phosphonooxypyruvate. O-Phospho-L-serine + 2-Oxoglutarate <=> 3-Phosphonooxypyruvate + L-Glutamate (R04173, EC 2.6.1.52). Catalysed by phosphoserine aminotransferase: CDV26_04905.
  L-Serine <=> L-Cysteine. L-Serine + Hydrogen sulfide <=> L-Cysteine + H2O (R00891, EC 4.2.1.22). Catalysed by cystathionine beta-synthase: CDV26_07405.
  L-Serine <=> L-Cystathionine. L-Serine + L-Homocysteine <=> L-Cystathionine + H2O (R01290, EC 4.2.1.22). Catalysed by cystathionine beta-synthase: CDV26_07405.
  L-Cystathionine <=> L-Cysteine. L-Cystathionine + H2O <=> L-Cysteine + Ammonia + 2-Oxobutanoate (R01001, EC 4.4.1.1). Catalysed by cystathionine gamma-lyase: CDV26_01035.
  2-(2'-Methylthio)ethylmalic acid <=> 3-(2'-Methylthio)ethylmalic acid (R08620, EC 4.2.1.170). Catalysed by 3-isopropylmalate/(R)-2-methylmalate dehydratase large subunit: leuC.
  2-Oxo-5-methylthiopentanoic acid <=> Homomethionine. 2-Oxo-5-methylthiopentanoic acid + L-Amino acid <=> Homomethionine + 2-Oxo acid (R08622, EC 2.6.1.-). Catalysed by branched-chain amino acid aminotransferase: CDV26_00620.
  L-Homocysteine <=> L-Methionine. Betaine + L-Homocysteine <=> N,N-Dimethylglycine + L-Methionine (R02821, EC 2.1.1.5). Catalysed by betaine-homocysteine S-methyltransferase: CDV26_01030.
  2-Phospho-D-glycerate <=> Phosphoenolpyruvate. 2-Phospho-D-glycerate <=> Phosphoenolpyruvate + H2O (R00658, EC 4.2.1.11). Catalysed by enolase 1/2/3: CDV26_08850.
  2-Phospho-D-glycerate <=> 3-Phospho-D-glycerate (R01518, EC 5.4.2.12). Catalysed by 2,3-bisphosphoglycerate-independent phosphoglycerate mutase: CDV26_05435.
  Ammonia <=> L-Glutamine. L-Glutamine + H2O <=> L-Glutamate + Ammonia (R00256, EC 3.5.1.2, 6.3.5.5). Catalysed by glutaminase: glsA (CDV26_01665); carbamoyl-phosphate synthase large subunit: CDV26_00495; carbamoyl-phosphate synthase small subunit: CDV26_00500.
  L-Proline <=> (S)-1-Pyrroline-5-carboxylate. L-Proline + NAD+ <=> (S)-1-Pyrroline-5-carboxylate + NADH + H+ (R01248, EC 1.5.1.2). Catalysed by pyrroline-5-carboxylate reductase: CDV26_09335.
  L-Proline <=> (S)-1-Pyrroline-5-carboxylate. L-Proline + NADP+ <=> (S)-1-Pyrroline-5-carboxylate + NADPH + H+ (R01251, EC 1.5.1.2). Catalysed by pyrroline-5-carboxylate reductase: CDV26_09335.
  L-Proline <=> (S)-1-Pyrroline-5-carboxylate. L-Proline + Quinone <=> (S)-1-Pyrroline-5-carboxylate + Hydroquinone (R01253, EC 1.5.5.2). Catalysed by RHH-type transcriptional regulator, proline utilization regulon repressor / proline dehydrogenase / delta 1-pyrroline-5-carboxylate dehydrogenase: CDV26_06770.
  ATP + Glycerol <=> ADP + sn-Glycerol 3-phosphate (R00847, EC 2.7.1.30). Catalysed by glycerol kinase: glpK (CDV26_01235).
  CDP-diacylglycerol <=> Phosphatidylserine. CDP-diacylglycerol + L-Serine <=> CMP + Phosphatidylserine (R01800, EC 2.7.8.8). Catalysed by CDP-diacylglycerol---serine O-phosphatidyltransferase: CDV26_10055.
  Phosphatidylserine <=> Phosphatidylethanolamine. Phosphatidylserine <=> Phosphatidylethanolamine + CO2 (R02055, EC 4.1.1.65). Catalysed by phosphatidylserine decarboxylase: psd (CDV26_08765).
  Phosphatidate <=> CDP-diacylglycerol. CTP + Phosphatidate <=> Diphosphate + CDP-diacylglycerol (R01799, EC 2.7.7.41). Catalysed by phosphatidate cytidylyltransferase: CDV26_02240.
  CDP-diacylglycerol <=> Phosphatidylcholine. CDP-diacylglycerol + Choline <=> CMP + Phosphatidylcholine (R05794, EC 2.7.8.24). Catalysed by phosphatidylcholine synthase: CDV26_09355.
  Phosphatidate <=> 1-Acyl-sn-glycerol 3-phosphate. Phosphatidate + CoA <=> 1-Acyl-sn-glycerol 3-phosphate + Acyl-CoA (R02241, EC 2.3.1.51). Catalysed by 1-acyl-sn-glycerol-3-phosphate acyltransferase: CDV26_00215, CDV26_00220.
  ADP <=> ATP. ATP + NDP <=> ADP + Nucleoside triphosphate (R00331, EC 2.7.4.6). Catalysed by nucleoside-diphosphate kinase: CDV26_02515.
  L-Ornithine <=> L-Glutamate 5-semialdehyde. L-Ornithine + 2-Oxoglutarate <=> L-Glutamate 5-semialdehyde + L-Glutamate (R00667, EC 2.6.1.13). Catalysed by ornithine--oxo-acid transaminase: rocD (CDV26_02475).
  N-Acetyl-L-glutamate 5-semialdehyde <=> N-Acetyl-L-glutamate 5-phosphate. N-Acetyl-L-glutamate 5-semialdehyde + Orthophosphate + NADP+ <=> N-Acetyl-L-glutamate 5-phosphate + NADPH + H+ (R03443, EC 1.2.1.38). Catalysed by N-acetyl-gamma-glutamyl-phosphate reductase: argC (CDV26_02470).
  L-Ornithine <=> L-Proline. L-Ornithine <=> L-Proline + Ammonia (R00671, EC 4.3.1.12). Catalysed by ornithine cyclodeaminase: CDV26_09240.
  sn-Glycerol 3-phosphate <=> Glycerone phosphate. sn-Glycerol 3-phosphate + NAD+ <=> Glycerone phosphate + NADH + H+ (R00842, EC 1.1.1.94). Catalysed by glycerol-3-phosphate dehydrogenase (NAD(P)+): CDV26_09825.
  sn-Glycerol 3-phosphate <=> Glycerone phosphate. sn-Glycerol 3-phosphate + NADP+ <=> Glycerone phosphate + NADPH + H+ (R00844, EC 1.1.1.94). Catalysed by glycerol-3-phosphate dehydrogenase (NAD(P)+): CDV26_09825.
  sn-Glycerol 3-phosphate <=> Glycerone phosphate. sn-Glycerol 3-phosphate + FAD <=> Glycerone phosphate + FADH2 (R00848, EC 1.1.5.3). Catalysed by glycerol-3-phosphate dehydrogenase: CDV26_01240.
  sn-Glycerol 3-phosphate <=> 1-Acyl-sn-glycerol 3-phosphate. Acyl phosphate + sn-Glycerol 3-phosphate <=> 1-Acyl-sn-glycerol 3-phosphate + Orthophosphate (R12241, EC 2.3.1.275). Catalysed by acyl phosphate:glycerol-3-phosphate acyltransferase: plsY (CDV26_07295).
  D-Ribulose 5-phosphate <=> D-Xylulose 5-phosphate (R01529, EC 5.1.3.1). Catalysed by ribulose-phosphate 3-epimerase: rpe (CDV26_03765).
  2-Polyprenyl-6-methoxyphenol <=> 2-Polyprenyl-6-methoxy-1,4-benzoquinone. 2-Polyprenyl-6-methoxyphenol + Oxygen <=> 2-Polyprenyl-6-methoxy-1,4-benzoquinone + H2O (R08773, EC 1.14.13.-). Catalysed by 2-octaprenyl-6-methoxyphenol hydroxylase: CDV26_05195.
  2-Polyprenyl-6-methoxy-1,4-benzoquinone <=> 2-Polyprenyl-3-methyl-6-methoxy-1,4-benzoquinone. 2-Polyprenyl-6-methoxy-1,4-benzoquinone + S-Adenosyl-L-methionine <=> 2-Polyprenyl-3-methyl-6-methoxy-1,4-benzoquinone + S-Adenosyl-L-homocysteine (R08774). Catalysed by demethylmenaquinone methyltransferase / 2-methoxy-6-polyprenyl-1,4-benzoquinol methylase: CDV26_09505.
  2-Polyprenyl-3-methyl-6-methoxy-1,4-benzoquinone <=> 2-Polyprenyl-3-methyl-5-hydroxy-6-methoxy-1,4-benzoquinone. 2-Polyprenyl-3-methyl-6-methoxy-1,4-benzoquinone + Reduced acceptor + Oxygen <=> 2-Polyprenyl-3-methyl-5-hydroxy-6-methoxy-1,4-benzoquinone + Acceptor + H2O (R08775, EC 1.14.13.-). Catalysed by 3-demethoxyubiquinol 3-hydroxylase: CDV26_07855.
  D-Fructose 1,6-bisphosphate <=> Glycerone phosphate + D-Glyceraldehyde 3-phosphate (R01068, EC 4.1.2.13). Catalysed by fructose-bisphosphate aldolase, class II: CDV26_05585.
  D-Glyceraldehyde 3-phosphate <=> Glycerone phosphate (R01015, EC 5.3.1.1). Catalysed by triosephosphate isomerase (TIM): CDV26_10710.
  D-Glyceraldehyde 3-phosphate <=> 3-Phospho-D-glyceroyl phosphate. D-Glyceraldehyde 3-phosphate + Orthophosphate + NAD+ <=> 3-Phospho-D-glyceroyl phosphate + NADH + H+ (R01061, EC 1.2.1.12). Catalysed by glyceraldehyde 3-phosphate dehydrogenase (phosphorylating): gap (CDV26_05570).
  D-Glyceraldehyde 3-phosphate + D-Fructose 6-phosphate <=> D-Erythrose 4-phosphate + D-Xylulose 5-phosphate. D-Fructose 6-phosphate + D-Glyceraldehyde 3-phosphate <=> D-Erythrose 4-phosphate + D-Xylulose 5-phosphate (R01067, EC 2.2.1.1). Catalysed by transketolase: tkt (CDV26_05565).
  D-Glyceraldehyde 3-phosphate + Sedoheptulose 7-phosphate <=> D-Xylulose 5-phosphate + D-Ribose 5-phosphate. Sedoheptulose 7-phosphate + D-Glyceraldehyde 3-phosphate <=> D-Ribose 5-phosphate + D-Xylulose 5-phosphate (R01641, EC 2.2.1.1). Catalysed by transketolase: tkt.
  D-Ribose 5-phosphate <=> 5-Phospho-alpha-D-ribose 1-diphosphate. ATP + D-Ribose 5-phosphate <=> AMP + 5-Phospho-alpha-D-ribose 1-diphosphate (R01049, EC 2.7.6.1). Catalysed by ribose-phosphate pyrophosphokinase: CDV26_06875.
  D-Ribose 5-phosphate <=> D-Ribulose 5-phosphate (R01056, EC 5.3.1.6). Catalysed by ribose 5-phosphate isomerase A: CDV26_03925.
  D-Glyceraldehyde 3-phosphate + Sedoheptulose 7-phosphate <=> D-Erythrose 4-phosphate + D-Fructose 6-phosphate. Sedoheptulose 7-phosphate + D-Glyceraldehyde 3-phosphate <=> D-Erythrose 4-phosphate + D-Fructose 6-phosphate (R08575, EC 2.2.1.2). Catalysed by transaldolase: tal (CDV26_04735).
  D-Fructose 6-phosphate <=> D-Fructose 1,6-bisphosphate. D-Fructose 1,6-bisphosphate + H2O <=> D-Fructose 6-phosphate + Orthophosphate (R00762, EC 3.1.3.11). Catalysed by fructose-1,6-bisphosphatase II: glpX (CDV26_01830).
  2-Oxoadipate <=> Glutaryl-CoA. 2-Oxoadipate + CoA + NAD+ <=> Glutaryl-CoA + CO2 + NADH + H+ (R01933, EC 1.2.1.-). Catalysed by dihydrolipoyl dehydrogenase: lpdA; 2-oxoglutarate dehydrogenase E2 component (dihydrolipoamide succinyltransferase): CDV26_10725.
  Indole <=> L-Tryptophan. L-Serine + Indole <=> L-Tryptophan + H2O (R00674, EC 4.2.1.20). Catalysed by tryptophan synthase alpha chain: CDV26_00235; tryptophan synthase beta chain: trpB.
  L-Arginine <=> Urea + L-Ornithine. L-Arginine + H2O <=> L-Ornithine + Urea (R00551, EC 3.5.3.1). Catalysed by arginase: CDV26_09235.
  Prephenate <=> 3-(4-Hydroxyphenyl)pyruvate. Prephenate + NAD+ <=> 3-(4-Hydroxyphenyl)pyruvate + CO2 + NADH + H+ (R01728, EC 1.3.1.12). Catalysed by chorismate mutase / prephenate dehydrogenase: CDV26_00560.
  Isocitrate <=> Oxalosuccinate. Isocitrate + NADP+ <=> Oxalosuccinate + NADPH + H+ (R01899, EC 1.1.1.42). Catalysed by isocitrate dehydrogenase: CDV26_09185.
  Oxalosuccinate <=> 2-Oxoglutarate. Oxalosuccinate <=> 2-Oxoglutarate + CO2 (R00268, EC 1.1.1.42). Catalysed by isocitrate dehydrogenase: CDV26_09185.
  (S)-Malate <=> Fumarate. (S)-Malate <=> Fumarate + H2O (R01082, EC 4.2.1.2). Catalysed by fumarate hydratase, class I: CDV26_02075; fumarate hydratase, class II: fumC (CDV26_00875).
  D-Glucose 1-phosphate <=> alpha-D-Glucose 6-phosphate (R00959, EC 5.4.2.2). Catalysed by phosphoglucomutase: CDV26_08535.
  alpha-D-Glucose 6-phosphate <=> beta-D-Glucose 6-phosphate (R02739, EC 5.3.1.9). Catalysed by glucose-6-phosphate isomerase: CDV26_06100.
  alpha-D-Glucose 6-phosphate <=> beta-D-Fructose 6-phosphate (R02740, EC 5.3.1.9). Catalysed by glucose-6-phosphate isomerase: CDV26_06100.
  alpha-D-Glucose 6-phosphate <=> D-Fructose 6-phosphate (R13199, EC 5.3.1.9). Catalysed by glucose-6-phosphate isomerase: CDV26_06100.
  D-Glucose 1-phosphate <=> D-Glucose 6-phosphate (R08639, EC 5.4.2.2). Catalysed by phosphoglucomutase: CDV26_08535.
  D-Glucose 6-phosphate <=> D-Glucose. ATP + D-Glucose <=> ADP + D-Glucose 6-phosphate (R00299, EC 2.7.1.2). Catalysed by glucokinase: glk (CDV26_09500); glucokinase: CDV26_07705, CDV26_08865, CDV26_08870.
  D-Glucose 6-phosphate <=> D-Fructose 6-phosphate (R00771, EC 5.3.1.9). Catalysed by glucose-6-phosphate isomerase: CDV26_06100.
  1D-myo-Inositol 3-phosphate <=> myo-Inositol. 1D-myo-Inositol 3-phosphate + H2O <=> myo-Inositol + Orthophosphate (R01187, EC 3.1.3.25). Catalysed by myo-inositol-1(or 4)-monophosphatase: CDV26_05505.
  Starch <=> D-Glucose 1-phosphate. Starch + Orthophosphate <=> Amylose + D-Glucose 1-phosphate (R02111, EC 2.4.1.1). Catalysed by glycogen phosphorylase: CDV26_08520; 4-alpha-glucanotransferase: malQ (CDV26_08515); pullulanase: pulA (CDV26_08545).
  Succinate <=> Succinyl-CoA. ATP + Succinate + CoA <=> ADP + Orthophosphate + Succinyl-CoA (R00405, EC 6.2.1.5). Catalysed by succinyl-CoA synthetase alpha subunit: CDV26_06680; succinyl-CoA synthetase beta subunit: CDV26_06675.
  Succinate <=> Fumarate. Quinone + Succinate <=> Hydroquinone + Fumarate (R02164, EC 1.3.5.1). Catalysed by succinate dehydrogenase flavoprotein subunit: sdhA (CDV26_10740); succinate dehydrogenase iron-sulfur subunit: sdhB (CDV26_10735); succinate dehydrogenase cytochrome b subunit: sdhC (CDV26_10750); succinate dehydrogenase membrane anchor subunit: sdhD (CDV26_10745).
  Penicillin <=> Penicilloic acid. Penicillin + H2O <=> Penicilloic acid (R06363, EC 3.5.2.6). Catalysed by beta-lactamase class A: CDV26_06835.
  Fe-coproporphyrin III <=> Coproporphyrin III. Fe-coproporphyrin III + 2 H+ <=> Coproporphyrin III + Fe2+ (R11329, EC 4.99.1.9). Catalysed by protoporphyrin/coproporphyrin ferrochelatase: CDV26_07955.
  Aminofructose 6-phosphate <=> Iminoerythrose 4-phosphate. Aminofructose 6-phosphate + D-Ribose 5-phosphate <=> Iminoerythrose 4-phosphate + Sedoheptulose 7-phosphate (R06590, EC 2.2.1.1). Catalysed by transketolase: tkt.
  AMP <=> ADP. ATP + AMP <=> 2 ADP (R00127, EC 2.7.4.3). Catalysed by adenylate kinase: CDV26_05005.
  IMP <=> 1-(5'-Phosphoribosyl)-5-formamido-4-imidazolecarboxamide. IMP + H2O <=> 1-(5'-Phosphoribosyl)-5-formamido-4-imidazolecarboxamide (R01127, EC 3.5.4.10). Catalysed by phosphoribosylaminoimidazolecarboxamide formyltransferase / IMP cyclohydrolase: CDV26_01700.
  IMP <=> Xanthosine 5'-phosphate. IMP + NAD+ + H2O <=> Xanthosine 5'-phosphate + NADH + H+ (R01130, EC 1.1.1.205). Catalysed by IMP dehydrogenase: CDV26_05165.
  Xanthosine 5'-phosphate <=> Xanthine. Xanthosine 5'-phosphate + Diphosphate <=> Xanthine + 5-Phospho-alpha-D-ribose 1-diphosphate (R02142, EC 2.4.2.8). Catalysed by hypoxanthine phosphoribosyltransferase: hpt (CDV26_01715).
  Xanthosine <=> Xanthine. Xanthosine + Orthophosphate <=> Xanthine + alpha-D-Ribose 1-phosphate (R02297, EC 2.4.2.1). Catalysed by purine-nucleoside phosphorylase: deoD (CDV26_06060).
  L-Asparagine <=> L-Aspartate. L-Asparagine + H2O <=> L-Aspartate + Ammonia (R00485, EC 3.5.1.1). Catalysed by L-asparaginase: CDV26_07215; L-asparaginase / beta-aspartyl-peptidase: CDV26_03790.
  L-Asparagine <=> L-Aspartate. ATP + L-Aspartate + L-Glutamine + H2O <=> AMP + Diphosphate + L-Asparagine + L-Glutamate (R00578, EC 6.3.5.4). Catalysed by asparagine synthase (glutamine-hydrolysing): asnB (CDV26_02655).
  Ethanol <=> Acetaldehyde. Ethanol + NAD+ <=> Acetaldehyde + NADH + H+ (R00754, EC 1.1.1.1). Catalysed by S-(hydroxymethyl)glutathione dehydrogenase / alcohol dehydrogenase: CDV26_09765.
  5-Phosphoribosylamine <=> 5-Phospho-alpha-D-ribose 1-diphosphate. 5-Phosphoribosylamine + Diphosphate + L-Glutamate <=> L-Glutamine + 5-Phospho-alpha-D-ribose 1-diphosphate + H2O (R01072, EC 2.4.2.14). Catalysed by amidophosphoribosyltransferase: CDV26_00390.
  L-Leucine <=> 4-Methyl-2-oxopentanoate. L-Leucine + 2-Oxoglutarate <=> 4-Methyl-2-oxopentanoate + L-Glutamate (R01090, EC 2.6.1.42). Catalysed by branched-chain amino acid aminotransferase: CDV26_00620.
  alpha-D-Glucose <=> beta-D-Glucose (R01602, EC 5.1.3.3). Catalysed by aldose 1-epimerase: CDV26_06750.
  beta-D-Glucose <=> beta-D-Glucose 6-phosphate. ATP + beta-D-Glucose <=> ADP + beta-D-Glucose 6-phosphate (R01600, EC 2.7.1.2). Catalysed by glucokinase: glk; glucokinase: CDV26_07705, CDV26_08865, CDV26_08870.
  alpha-D-Glucose <=> alpha-D-Glucose 6-phosphate. ATP + alpha-D-Glucose <=> ADP + alpha-D-Glucose 6-phosphate (R01786, EC 2.7.1.2). Catalysed by glucokinase: glk; glucokinase: CDV26_07705, CDV26_08865, CDV26_08870.
  5-Phosphoribosylamine <=> 5'-Phosphoribosylglycinamide. ATP + 5-Phosphoribosylamine + Glycine <=> ADP + Orthophosphate + 5'-Phosphoribosylglycinamide (R04144, EC 6.3.4.13). Catalysed by fusion protein PurCD: CDV26_09715.
  5'-Phosphoribosylglycinamide <=> 5'-Phosphoribosyl-N-formylglycinamide. 10-Formyltetrahydrofolate + 5'-Phosphoribosylglycinamide <=> Tetrahydrofolate + 5'-Phosphoribosyl-N-formylglycinamide (R04325, EC 2.1.2.2). Catalysed by phosphoribosylglycinamide formyltransferase 1: purN (CDV26_09710).
  5'-Phosphoribosyl-N-formylglycinamide <=> 2-(Formamido)-N1-(5'-phosphoribosyl)acetamidine. ATP + 5'-Phosphoribosyl-N-formylglycinamide + L-Glutamine + H2O <=> ADP + Orthophosphate + 2-(Formamido)-N1-(5'-phosphoribosyl)acetamidine + L-Glutamate (R04463, EC 6.3.5.3). Catalysed by phosphoribosylformylglycinamidine synthase: CDV26_00395.
  2-(Formamido)-N1-(5'-phosphoribosyl)acetamidine <=> Aminoimidazole ribotide. ATP + 2-(Formamido)-N1-(5'-phosphoribosyl)acetamidine <=> ADP + Orthophosphate + Aminoimidazole ribotide (R04208, EC 6.3.3.1). Catalysed by phosphoribosylformylglycinamidine cyclo-ligase: CDV26_09720.
  Aminoimidazole ribotide <=> 5-Carboxyamino-1-(5-phospho-D-ribosyl)imidazole. ATP + Aminoimidazole ribotide + HCO3- <=> ADP + Orthophosphate + 5-Carboxyamino-1-(5-phospho-D-ribosyl)imidazole (R07404, EC 6.3.4.18). Catalysed by 5-(carboxyamino)imidazole ribonucleotide synthase: CDV26_09700.
  5-Carboxyamino-1-(5-phospho-D-ribosyl)imidazole <=> 1-(5-Phospho-D-ribosyl)-5-amino-4-imidazolecarboxylate (R07405, EC 5.4.99.18). Catalysed by 5-(carboxyamino)imidazole ribonucleotide mutase: purE (CDV26_09705).
  1-(5-Phospho-D-ribosyl)-5-amino-4-imidazolecarboxylate <=> 1-(5'-Phosphoribosyl)-5-amino-4-(N-succinocarboxamide)-imidazole. ATP + 1-(5-Phospho-D-ribosyl)-5-amino-4-imidazolecarboxylate + L-Aspartate <=> ADP + Orthophosphate + 1-(5'-Phosphoribosyl)-5-amino-4-(N-succinocarboxamide)-imidazole (R04591, EC 6.3.2.6). Catalysed by fusion protein PurCD: CDV26_09715.
  1-(5'-Phosphoribosyl)-5-amino-4-(N-succinocarboxamide)-imidazole <=> 1-(5'-Phosphoribosyl)-5-amino-4-imidazolecarboxamide. 1-(5'-Phosphoribosyl)-5-amino-4-(N-succinocarboxamide)-imidazole <=> Fumarate + 1-(5'-Phosphoribosyl)-5-amino-4-imidazolecarboxamide (R04559, EC 4.3.2.2). Catalysed by adenylosuccinate lyase: CDV26_00440.
  1-(5'-Phosphoribosyl)-5-amino-4-imidazolecarboxamide <=> 1-(5'-Phosphoribosyl)-5-formamido-4-imidazolecarboxamide. 10-Formyltetrahydrofolate + 1-(5'-Phosphoribosyl)-5-amino-4-imidazolecarboxamide <=> Tetrahydrofolate + 1-(5'-Phosphoribosyl)-5-formamido-4-imidazolecarboxamide (R04560, EC 2.1.2.3). Catalysed by phosphoribosylaminoimidazolecarboxamide formyltransferase / IMP cyclohydrolase: CDV26_01700.
  2-Octaprenyl-6-methoxy-1,4-benzoquinone <=> 2-Octaprenyl-3-methyl-6-methoxy-1,4-benzoquinone. 2-Octaprenyl-6-methoxy-1,4-benzoquinone + S-Adenosyl-L-methionine <=> 2-Octaprenyl-3-methyl-6-methoxy-1,4-benzoquinone + S-Adenosyl-L-homocysteine (R04990). Catalysed by demethylmenaquinone methyltransferase / 2-methoxy-6-polyprenyl-1,4-benzoquinol methylase: CDV26_09505.
  2-Octaprenyl-3-methyl-5-hydroxy-6-methoxy-1,4-benzoquinone <=> Ubiquinone-8. 2-Octaprenyl-3-methyl-5-hydroxy-6-methoxy-1,4-benzoquinone + S-Adenosyl-L-methionine <=> Ubiquinone-8 + S-Adenosyl-L-homocysteine (R05614, EC 2.1.1.64). Catalysed by 2-polyprenyl-6-hydroxyphenyl methylase / 3-demethylubiquinone-9 3-methyltransferase: CDV26_01975.
  UDP-glucose <=> D-Glucose 1-phosphate. UTP + D-Glucose 1-phosphate <=> Diphosphate + UDP-glucose (R00289, EC 2.7.7.9). Catalysed by UTP--glucose-1-phosphate uridylyltransferase: galU (CDV26_07555).
  D-Fructose <=> D-Fructose 6-phosphate. ATP + D-Fructose <=> ADP + D-Fructose 6-phosphate (R00760, EC 2.7.1.4). Catalysed by fructokinase: CDV26_05450.
  Enzyme N6-(dihydrolipoyl)lysine + NAD+ <=> Enzyme N6-(lipoyl)lysine + NADH + H+ (R07618, EC 1.8.1.4). Catalysed by dihydrolipoyl dehydrogenase: lpdA.

[Other genes on the map]
  CDV26_00625: pyruvate, phosphate dikinase [K01006; EC 2.7.9.1]
  CDV26_05550: phosphate acyltransferase [K03621; EC 2.3.1.274]

[Modules complete in this genome]
  Valine/isoleucine biosynthesis, pyruvate => valine / 2-oxobutanoate => isoleucine (M00019)
  Shikimate pathway, phosphoenolpyruvate + erythrose-4P => chorismate (M00022)
  Tryptophan biosynthesis, chorismate => tryptophan (M00023)
  Histidine biosynthesis, PRPP => histidine (M00026)
  Threonine biosynthesis, aspartate => homoserine => threonine (M00018)
  Leucine biosynthesis, 2-oxoisovalerate => 2-oxoisocaproate (M00432)
